EC_HMR_wBiomass (SysBioChalmers/EnzymeConstrained_humanModels): Transport (part 93 of 102)
Organism: Homo sapiens
22879 reactions.
The model file names no subsystems; reactions are grouped by the subsystem or pathway that their identifiers have in BiGG, VMH, KEGG or MetaCyc, so a group may be only a fragment of its pathway.

20964. (reversible) (No17) (HMR_1153_REVNo17)
   2.89352e-06 prot_P33261 [peroxisome] + pmet_HMR_1153_REV [cytosol] → 6,7-dihydro-5-oxo-LTB4 [cytosol] + H+ [cytosol] + NADPH [cytosol]

20965. (reversible) (No18) (HMR_1153_REVNo18)
   6.94444e-05 prot_Q96SQ9 [peroxisome] + pmet_HMR_1153_REV [cytosol] → 6,7-dihydro-5-oxo-LTB4 [cytosol] + H+ [cytosol] + NADPH [cytosol]

20966. (reversible) (No19) (HMR_1153_REVNo19)
   2.89352e-06 prot_Q9HBI6 [peroxisome] + pmet_HMR_1153_REV [cytosol] → 6,7-dihydro-5-oxo-LTB4 [cytosol] + H+ [cytosol] + NADPH [cytosol]

20967. (reversible) (No20) (HMR_1153_REVNo20)
   6.94444e-05 prot_Q86W10 [peroxisome] + pmet_HMR_1153_REV [cytosol] → 6,7-dihydro-5-oxo-LTB4 [cytosol] + H+ [cytosol] + NADPH [cytosol]

20968. (reversible) (No21) (HMR_1153_REVNo21)
   6.94444e-05 prot_Q9HCS2 [peroxisome] + pmet_HMR_1153_REV [cytosol] → 6,7-dihydro-5-oxo-LTB4 [cytosol] + H+ [cytosol] + NADPH [cytosol]

20969. (reversible) (No22) (HMR_1153_REVNo22)
   6.94444e-05 prot_Q8N118 [peroxisome] + pmet_HMR_1153_REV [cytosol] → 6,7-dihydro-5-oxo-LTB4 [cytosol] + H+ [cytosol] + NADPH [cytosol]

20970. (reversible) (No23) (HMR_1153_REVNo23)
   6.94444e-05 prot_P98187 [peroxisome] + pmet_HMR_1153_REV [cytosol] → 6,7-dihydro-5-oxo-LTB4 [cytosol] + H+ [cytosol] + NADPH [cytosol]

20971. (reversible) (No24) (HMR_1153_REVNo24)
   2.89352e-06 prot_P20813 [peroxisome] + pmet_HMR_1153_REV [cytosol] → 6,7-dihydro-5-oxo-LTB4 [cytosol] + H+ [cytosol] + NADPH [cytosol]

20972. (reversible) (No25) (HMR_1153_REVNo25)
   6.94444e-05 prot_P24903 [peroxisome] + pmet_HMR_1153_REV [cytosol] → 6,7-dihydro-5-oxo-LTB4 [cytosol] + H+ [cytosol] + NADPH [cytosol]

20973. (reversible) (No26) (HMR_1153_REVNo26)
   6.94444e-05 prot_Q16696 [peroxisome] + pmet_HMR_1153_REV [cytosol] → 6,7-dihydro-5-oxo-LTB4 [cytosol] + H+ [cytosol] + NADPH [cytosol]

20974. (reversible) (No27) (HMR_1153_REVNo27)
   6.94444e-05 prot_P20853 [peroxisome] + pmet_HMR_1153_REV [cytosol] → 6,7-dihydro-5-oxo-LTB4 [cytosol] + H+ [cytosol] + NADPH [cytosol]

20975. (reversible) (No28) (HMR_1153_REVNo28)
   2.89352e-06 prot_P11509 [peroxisome] + pmet_HMR_1153_REV [cytosol] → 6,7-dihydro-5-oxo-LTB4 [cytosol] + H+ [cytosol] + NADPH [cytosol]

20976. (reversible) (No1) (HMR_1154_REVNo1)
   6.94444e-05 prot_Q9HB55 [peroxisome] + pmet_HMR_1154_REV [mitochondria] → 6,7-dihydro-5-oxo-LTB4 [mitochondria] + H+ [mitochondria] + NADPH [mitochondria]

20977. (reversible) (No2) (HMR_1154_REVNo2)
   6.94444e-05 prot_P10635 [peroxisome] + pmet_HMR_1154_REV [mitochondria] → 6,7-dihydro-5-oxo-LTB4 [mitochondria] + H+ [mitochondria] + NADPH [mitochondria]

20978. (reversible) (No3) (HMR_1154_REVNo3)
   6.94444e-05 prot_P20815 [peroxisome] + pmet_HMR_1154_REV [mitochondria] → 6,7-dihydro-5-oxo-LTB4 [mitochondria] + H+ [mitochondria] + NADPH [mitochondria]

20979. (reversible) (No4) (HMR_1154_REVNo4)
   6.94444e-05 prot_P33260 [peroxisome] + pmet_HMR_1154_REV [mitochondria] → 6,7-dihydro-5-oxo-LTB4 [mitochondria] + H+ [mitochondria] + NADPH [mitochondria]

20980. (reversible) (No5) (HMR_1154_REVNo5)
   2.89352e-06 prot_P05181 [peroxisome] + pmet_HMR_1154_REV [mitochondria] → 6,7-dihydro-5-oxo-LTB4 [mitochondria] + H+ [mitochondria] + NADPH [mitochondria]

20981. (reversible) (No6) (HMR_1154_REVNo6)
   6.94444e-05 prot_P51589 [peroxisome] + pmet_HMR_1154_REV [mitochondria] → 6,7-dihydro-5-oxo-LTB4 [mitochondria] + H+ [mitochondria] + NADPH [mitochondria]

20982. (reversible) (No7) (HMR_1154_REVNo7)
   3.53564e-06 prot_P11511 [peroxisome] + pmet_HMR_1154_REV [mitochondria] → 6,7-dihydro-5-oxo-LTB4 [mitochondria] + H+ [mitochondria] + NADPH [mitochondria]

20983. (reversible) (No8) (HMR_1154_REVNo8)
   6.94444e-05 prot_Q16678 [peroxisome] + pmet_HMR_1154_REV [mitochondria] → 6,7-dihydro-5-oxo-LTB4 [mitochondria] + H+ [mitochondria] + NADPH [mitochondria]

20984. (reversible) (No9) (HMR_1154_REVNo9)
   4.77563e-08 prot_P11712 [peroxisome] + pmet_HMR_1154_REV [mitochondria] → 6,7-dihydro-5-oxo-LTB4 [mitochondria] + H+ [mitochondria] + NADPH [mitochondria]

20985. (reversible) (No10) (HMR_1154_REVNo10)
   6.94444e-05 prot_P10632 [peroxisome] + pmet_HMR_1154_REV [mitochondria] → 6,7-dihydro-5-oxo-LTB4 [mitochondria] + H+ [mitochondria] + NADPH [mitochondria]

20986. (reversible) (No11) (HMR_1154_REVNo11)
   6.94444e-05 prot_P04798 [peroxisome] + pmet_HMR_1154_REV [mitochondria] → 6,7-dihydro-5-oxo-LTB4 [mitochondria] + H+ [mitochondria] + NADPH [mitochondria]

20987. (reversible) (No12) (HMR_1154_REVNo12)
   6.94444e-05 prot_P05177 [peroxisome] + pmet_HMR_1154_REV [mitochondria] → 6,7-dihydro-5-oxo-LTB4 [mitochondria] + H+ [mitochondria] + NADPH [mitochondria]

20988. (reversible) (No13) (HMR_1154_REVNo13)
   6.94444e-05 prot_P13584 [peroxisome] + pmet_HMR_1154_REV [mitochondria] → 6,7-dihydro-5-oxo-LTB4 [mitochondria] + H+ [mitochondria] + NADPH [mitochondria]

20989. (reversible) (No14) (HMR_1154_REVNo14)
   6.94444e-05 prot_Q7Z449 [peroxisome] + pmet_HMR_1154_REV [mitochondria] → 6,7-dihydro-5-oxo-LTB4 [mitochondria] + H+ [mitochondria] + NADPH [mitochondria]

20990. (reversible) (No15) (HMR_1154_REVNo15)
   2.89352e-06 prot_P08684 [peroxisome] + pmet_HMR_1154_REV [mitochondria] → 6,7-dihydro-5-oxo-LTB4 [mitochondria] + H+ [mitochondria] + NADPH [mitochondria]

20991. (reversible) (No16) (HMR_1154_REVNo16)
   6.94444e-05 prot_P24462 [peroxisome] + pmet_HMR_1154_REV [mitochondria] → 6,7-dihydro-5-oxo-LTB4 [mitochondria] + H+ [mitochondria] + NADPH [mitochondria]

20992. (reversible) (No17) (HMR_1154_REVNo17)
   2.89352e-06 prot_P33261 [peroxisome] + pmet_HMR_1154_REV [mitochondria] → 6,7-dihydro-5-oxo-LTB4 [mitochondria] + H+ [mitochondria] + NADPH [mitochondria]

20993. (reversible) (No18) (HMR_1154_REVNo18)
   6.94444e-05 prot_Q96SQ9 [peroxisome] + pmet_HMR_1154_REV [mitochondria] → 6,7-dihydro-5-oxo-LTB4 [mitochondria] + H+ [mitochondria] + NADPH [mitochondria]

20994. (reversible) (No19) (HMR_1154_REVNo19)
   2.89352e-06 prot_Q9HBI6 [peroxisome] + pmet_HMR_1154_REV [mitochondria] → 6,7-dihydro-5-oxo-LTB4 [mitochondria] + H+ [mitochondria] + NADPH [mitochondria]

20995. (reversible) (No20) (HMR_1154_REVNo20)
   6.94444e-05 prot_Q86W10 [peroxisome] + pmet_HMR_1154_REV [mitochondria] → 6,7-dihydro-5-oxo-LTB4 [mitochondria] + H+ [mitochondria] + NADPH [mitochondria]

20996. (reversible) (No21) (HMR_1154_REVNo21)
   6.94444e-05 prot_Q9HCS2 [peroxisome] + pmet_HMR_1154_REV [mitochondria] → 6,7-dihydro-5-oxo-LTB4 [mitochondria] + H+ [mitochondria] + NADPH [mitochondria]

20997. (reversible) (No22) (HMR_1154_REVNo22)
   6.94444e-05 prot_Q8N118 [peroxisome] + pmet_HMR_1154_REV [mitochondria] → 6,7-dihydro-5-oxo-LTB4 [mitochondria] + H+ [mitochondria] + NADPH [mitochondria]

20998. (reversible) (No23) (HMR_1154_REVNo23)
   6.94444e-05 prot_P98187 [peroxisome] + pmet_HMR_1154_REV [mitochondria] → 6,7-dihydro-5-oxo-LTB4 [mitochondria] + H+ [mitochondria] + NADPH [mitochondria]

20999. (reversible) (No24) (HMR_1154_REVNo24)
   2.89352e-06 prot_P20813 [peroxisome] + pmet_HMR_1154_REV [mitochondria] → 6,7-dihydro-5-oxo-LTB4 [mitochondria] + H+ [mitochondria] + NADPH [mitochondria]

21000. (reversible) (No25) (HMR_1154_REVNo25)
   6.94444e-05 prot_P24903 [peroxisome] + pmet_HMR_1154_REV [mitochondria] → 6,7-dihydro-5-oxo-LTB4 [mitochondria] + H+ [mitochondria] + NADPH [mitochondria]

21001. (reversible) (No26) (HMR_1154_REVNo26)
   6.94444e-05 prot_Q16696 [peroxisome] + pmet_HMR_1154_REV [mitochondria] → 6,7-dihydro-5-oxo-LTB4 [mitochondria] + H+ [mitochondria] + NADPH [mitochondria]

21002. (reversible) (No27) (HMR_1154_REVNo27)
   6.94444e-05 prot_P20853 [peroxisome] + pmet_HMR_1154_REV [mitochondria] → 6,7-dihydro-5-oxo-LTB4 [mitochondria] + H+ [mitochondria] + NADPH [mitochondria]

21003. (reversible) (No28) (HMR_1154_REVNo28)
   2.89352e-06 prot_P11509 [peroxisome] + pmet_HMR_1154_REV [mitochondria] → 6,7-dihydro-5-oxo-LTB4 [mitochondria] + H+ [mitochondria] + NADPH [mitochondria]

21004. (reversible) (No1) (HMR_1155_REVNo1)
   6.94444e-05 prot_Q9HB55 [peroxisome] + pmet_HMR_1155_REV [endoplasmic reticulum] → 6,7-dihydro-5-oxo-LTB4 [endoplasmic reticulum] + H+ [endoplasmic reticulum] + NADPH [endoplasmic reticulum]

21005. (reversible) (No2) (HMR_1155_REVNo2)
   6.94444e-05 prot_P10635 [peroxisome] + pmet_HMR_1155_REV [endoplasmic reticulum] → 6,7-dihydro-5-oxo-LTB4 [endoplasmic reticulum] + H+ [endoplasmic reticulum] + NADPH [endoplasmic reticulum]

21006. (reversible) (No3) (HMR_1155_REVNo3)
   6.94444e-05 prot_P20815 [peroxisome] + pmet_HMR_1155_REV [endoplasmic reticulum] → 6,7-dihydro-5-oxo-LTB4 [endoplasmic reticulum] + H+ [endoplasmic reticulum] + NADPH [endoplasmic reticulum]

21007. (reversible) (No4) (HMR_1155_REVNo4)
   6.94444e-05 prot_P33260 [peroxisome] + pmet_HMR_1155_REV [endoplasmic reticulum] → 6,7-dihydro-5-oxo-LTB4 [endoplasmic reticulum] + H+ [endoplasmic reticulum] + NADPH [endoplasmic reticulum]

21008. (reversible) (No5) (HMR_1155_REVNo5)
   2.89352e-06 prot_P05181 [peroxisome] + pmet_HMR_1155_REV [endoplasmic reticulum] → 6,7-dihydro-5-oxo-LTB4 [endoplasmic reticulum] + H+ [endoplasmic reticulum] + NADPH [endoplasmic reticulum]

21009. (reversible) (No6) (HMR_1155_REVNo6)
   6.94444e-05 prot_P51589 [peroxisome] + pmet_HMR_1155_REV [endoplasmic reticulum] → 6,7-dihydro-5-oxo-LTB4 [endoplasmic reticulum] + H+ [endoplasmic reticulum] + NADPH [endoplasmic reticulum]

21010. (reversible) (No7) (HMR_1155_REVNo7)
   3.53564e-06 prot_P11511 [peroxisome] + pmet_HMR_1155_REV [endoplasmic reticulum] → 6,7-dihydro-5-oxo-LTB4 [endoplasmic reticulum] + H+ [endoplasmic reticulum] + NADPH [endoplasmic reticulum]

21011. (reversible) (No8) (HMR_1155_REVNo8)
   6.94444e-05 prot_Q16678 [peroxisome] + pmet_HMR_1155_REV [endoplasmic reticulum] → 6,7-dihydro-5-oxo-LTB4 [endoplasmic reticulum] + H+ [endoplasmic reticulum] + NADPH [endoplasmic reticulum]

21012. (reversible) (No9) (HMR_1155_REVNo9)
   4.77563e-08 prot_P11712 [peroxisome] + pmet_HMR_1155_REV [endoplasmic reticulum] → 6,7-dihydro-5-oxo-LTB4 [endoplasmic reticulum] + H+ [endoplasmic reticulum] + NADPH [endoplasmic reticulum]

21013. (reversible) (No10) (HMR_1155_REVNo10)
   6.94444e-05 prot_P10632 [peroxisome] + pmet_HMR_1155_REV [endoplasmic reticulum] → 6,7-dihydro-5-oxo-LTB4 [endoplasmic reticulum] + H+ [endoplasmic reticulum] + NADPH [endoplasmic reticulum]

21014. (reversible) (No11) (HMR_1155_REVNo11)
   6.94444e-05 prot_P04798 [peroxisome] + pmet_HMR_1155_REV [endoplasmic reticulum] → 6,7-dihydro-5-oxo-LTB4 [endoplasmic reticulum] + H+ [endoplasmic reticulum] + NADPH [endoplasmic reticulum]

21015. (reversible) (No12) (HMR_1155_REVNo12)
   6.94444e-05 prot_P05177 [peroxisome] + pmet_HMR_1155_REV [endoplasmic reticulum] → 6,7-dihydro-5-oxo-LTB4 [endoplasmic reticulum] + H+ [endoplasmic reticulum] + NADPH [endoplasmic reticulum]

21016. (reversible) (No13) (HMR_1155_REVNo13)
   6.94444e-05 prot_P13584 [peroxisome] + pmet_HMR_1155_REV [endoplasmic reticulum] → 6,7-dihydro-5-oxo-LTB4 [endoplasmic reticulum] + H+ [endoplasmic reticulum] + NADPH [endoplasmic reticulum]

21017. (reversible) (No14) (HMR_1155_REVNo14)
   6.94444e-05 prot_Q7Z449 [peroxisome] + pmet_HMR_1155_REV [endoplasmic reticulum] → 6,7-dihydro-5-oxo-LTB4 [endoplasmic reticulum] + H+ [endoplasmic reticulum] + NADPH [endoplasmic reticulum]

21018. (reversible) (No15) (HMR_1155_REVNo15)
   2.89352e-06 prot_P08684 [peroxisome] + pmet_HMR_1155_REV [endoplasmic reticulum] → 6,7-dihydro-5-oxo-LTB4 [endoplasmic reticulum] + H+ [endoplasmic reticulum] + NADPH [endoplasmic reticulum]

21019. (reversible) (No16) (HMR_1155_REVNo16)
   6.94444e-05 prot_P24462 [peroxisome] + pmet_HMR_1155_REV [endoplasmic reticulum] → 6,7-dihydro-5-oxo-LTB4 [endoplasmic reticulum] + H+ [endoplasmic reticulum] + NADPH [endoplasmic reticulum]

21020. (reversible) (No17) (HMR_1155_REVNo17)
   2.89352e-06 prot_P33261 [peroxisome] + pmet_HMR_1155_REV [endoplasmic reticulum] → 6,7-dihydro-5-oxo-LTB4 [endoplasmic reticulum] + H+ [endoplasmic reticulum] + NADPH [endoplasmic reticulum]

21021. (reversible) (No18) (HMR_1155_REVNo18)
   6.94444e-05 prot_Q96SQ9 [peroxisome] + pmet_HMR_1155_REV [endoplasmic reticulum] → 6,7-dihydro-5-oxo-LTB4 [endoplasmic reticulum] + H+ [endoplasmic reticulum] + NADPH [endoplasmic reticulum]

21022. (reversible) (No19) (HMR_1155_REVNo19)
   2.89352e-06 prot_Q9HBI6 [peroxisome] + pmet_HMR_1155_REV [endoplasmic reticulum] → 6,7-dihydro-5-oxo-LTB4 [endoplasmic reticulum] + H+ [endoplasmic reticulum] + NADPH [endoplasmic reticulum]

21023. (reversible) (No20) (HMR_1155_REVNo20)
   6.94444e-05 prot_Q86W10 [peroxisome] + pmet_HMR_1155_REV [endoplasmic reticulum] → 6,7-dihydro-5-oxo-LTB4 [endoplasmic reticulum] + H+ [endoplasmic reticulum] + NADPH [endoplasmic reticulum]

21024. (reversible) (No21) (HMR_1155_REVNo21)
   6.94444e-05 prot_Q9HCS2 [peroxisome] + pmet_HMR_1155_REV [endoplasmic reticulum] → 6,7-dihydro-5-oxo-LTB4 [endoplasmic reticulum] + H+ [endoplasmic reticulum] + NADPH [endoplasmic reticulum]

21025. (reversible) (No22) (HMR_1155_REVNo22)
   6.94444e-05 prot_Q8N118 [peroxisome] + pmet_HMR_1155_REV [endoplasmic reticulum] → 6,7-dihydro-5-oxo-LTB4 [endoplasmic reticulum] + H+ [endoplasmic reticulum] + NADPH [endoplasmic reticulum]

21026. (reversible) (No23) (HMR_1155_REVNo23)
   6.94444e-05 prot_P98187 [peroxisome] + pmet_HMR_1155_REV [endoplasmic reticulum] → 6,7-dihydro-5-oxo-LTB4 [endoplasmic reticulum] + H+ [endoplasmic reticulum] + NADPH [endoplasmic reticulum]

21027. (reversible) (No24) (HMR_1155_REVNo24)
   2.89352e-06 prot_P20813 [peroxisome] + pmet_HMR_1155_REV [endoplasmic reticulum] → 6,7-dihydro-5-oxo-LTB4 [endoplasmic reticulum] + H+ [endoplasmic reticulum] + NADPH [endoplasmic reticulum]

21028. (reversible) (No25) (HMR_1155_REVNo25)
   6.94444e-05 prot_P24903 [peroxisome] + pmet_HMR_1155_REV [endoplasmic reticulum] → 6,7-dihydro-5-oxo-LTB4 [endoplasmic reticulum] + H+ [endoplasmic reticulum] + NADPH [endoplasmic reticulum]

21029. (reversible) (No26) (HMR_1155_REVNo26)
   6.94444e-05 prot_Q16696 [peroxisome] + pmet_HMR_1155_REV [endoplasmic reticulum] → 6,7-dihydro-5-oxo-LTB4 [endoplasmic reticulum] + H+ [endoplasmic reticulum] + NADPH [endoplasmic reticulum]

21030. (reversible) (No27) (HMR_1155_REVNo27)
   6.94444e-05 prot_P20853 [peroxisome] + pmet_HMR_1155_REV [endoplasmic reticulum] → 6,7-dihydro-5-oxo-LTB4 [endoplasmic reticulum] + H+ [endoplasmic reticulum] + NADPH [endoplasmic reticulum]

21031. (reversible) (No28) (HMR_1155_REVNo28)
   2.89352e-06 prot_P11509 [peroxisome] + pmet_HMR_1155_REV [endoplasmic reticulum] → 6,7-dihydro-5-oxo-LTB4 [endoplasmic reticulum] + H+ [endoplasmic reticulum] + NADPH [endoplasmic reticulum]

21032. (reversible) (No1) (HMR_1157_REVNo1)
   4.59137e-06 prot_O60488 [peroxisome] + pmet_HMR_1157_REV [cytosol] → 5-oxo-12(R)-hydroxy-eicosa-(8E,10E,14Z)-trienoyl-CoA [cytosol] + AMP [cytosol] + PPi [cytosol]

21033. (reversible) (No2) (HMR_1157_REVNo2)
   4.59137e-06 prot_Q96GR2 [peroxisome] + pmet_HMR_1157_REV [cytosol] → 5-oxo-12(R)-hydroxy-eicosa-(8E,10E,14Z)-trienoyl-CoA [cytosol] + AMP [cytosol] + PPi [cytosol]

21034. (reversible) (No3) (HMR_1157_REVNo3)
   4.59137e-06 prot_O95573 [peroxisome] + pmet_HMR_1157_REV [cytosol] → 5-oxo-12(R)-hydroxy-eicosa-(8E,10E,14Z)-trienoyl-CoA [cytosol] + AMP [cytosol] + PPi [cytosol]

21035. (reversible) (No4) (HMR_1157_REVNo4)
   4.59137e-06 prot_Q5FVE4 [peroxisome] + pmet_HMR_1157_REV [cytosol] → 5-oxo-12(R)-hydroxy-eicosa-(8E,10E,14Z)-trienoyl-CoA [cytosol] + AMP [cytosol] + PPi [cytosol]

21036. (reversible) (No5) (HMR_1157_REVNo5)
   4.59137e-06 prot_O14975 [peroxisome] + pmet_HMR_1157_REV [cytosol] → 5-oxo-12(R)-hydroxy-eicosa-(8E,10E,14Z)-trienoyl-CoA [cytosol] + AMP [cytosol] + PPi [cytosol]

21037. (reversible) (No6) (HMR_1157_REVNo6)
   4.59137e-06 prot_P33121 [peroxisome] + pmet_HMR_1157_REV [cytosol] → 5-oxo-12(R)-hydroxy-eicosa-(8E,10E,14Z)-trienoyl-CoA [cytosol] + AMP [cytosol] + PPi [cytosol]

21038. (reversible) (No7) (HMR_1157_REVNo7)
   4.59137e-06 prot_Q9UKU0 [peroxisome] + pmet_HMR_1157_REV [cytosol] → 5-oxo-12(R)-hydroxy-eicosa-(8E,10E,14Z)-trienoyl-CoA [cytosol] + AMP [cytosol] + PPi [cytosol]

21039. (reversible) (No8) (HMR_1157_REVNo8)
   4.59137e-06 prot_Q9ULC5 [peroxisome] + pmet_HMR_1157_REV [cytosol] → 5-oxo-12(R)-hydroxy-eicosa-(8E,10E,14Z)-trienoyl-CoA [cytosol] + AMP [cytosol] + PPi [cytosol]

21040. (reversible) (No1) (HMR_1158_REVNo1)
   4.59137e-06 prot_O60488 [peroxisome] + pmet_HMR_1158_REV [mitochondria] → 5-oxo-12(R)-hydroxy-eicosa-(8E,10E,14Z)-trienoyl-CoA [mitochondria] + AMP [mitochondria] + PPi [mitochondria]

21041. (reversible) (No2) (HMR_1158_REVNo2)
   4.59137e-06 prot_Q96GR2 [peroxisome] + pmet_HMR_1158_REV [mitochondria] → 5-oxo-12(R)-hydroxy-eicosa-(8E,10E,14Z)-trienoyl-CoA [mitochondria] + AMP [mitochondria] + PPi [mitochondria]

21042. (reversible) (No3) (HMR_1158_REVNo3)
   4.59137e-06 prot_O95573 [peroxisome] + pmet_HMR_1158_REV [mitochondria] → 5-oxo-12(R)-hydroxy-eicosa-(8E,10E,14Z)-trienoyl-CoA [mitochondria] + AMP [mitochondria] + PPi [mitochondria]

21043. (reversible) (No4) (HMR_1158_REVNo4)
   4.59137e-06 prot_Q5FVE4 [peroxisome] + pmet_HMR_1158_REV [mitochondria] → 5-oxo-12(R)-hydroxy-eicosa-(8E,10E,14Z)-trienoyl-CoA [mitochondria] + AMP [mitochondria] + PPi [mitochondria]

21044. (reversible) (No5) (HMR_1158_REVNo5)
   4.59137e-06 prot_O14975 [peroxisome] + pmet_HMR_1158_REV [mitochondria] → 5-oxo-12(R)-hydroxy-eicosa-(8E,10E,14Z)-trienoyl-CoA [mitochondria] + AMP [mitochondria] + PPi [mitochondria]

21045. (reversible) (No6) (HMR_1158_REVNo6)
   4.59137e-06 prot_P33121 [peroxisome] + pmet_HMR_1158_REV [mitochondria] → 5-oxo-12(R)-hydroxy-eicosa-(8E,10E,14Z)-trienoyl-CoA [mitochondria] + AMP [mitochondria] + PPi [mitochondria]

21046. (reversible) (No7) (HMR_1158_REVNo7)
   4.59137e-06 prot_Q9UKU0 [peroxisome] + pmet_HMR_1158_REV [mitochondria] → 5-oxo-12(R)-hydroxy-eicosa-(8E,10E,14Z)-trienoyl-CoA [mitochondria] + AMP [mitochondria] + PPi [mitochondria]

21047. (reversible) (No8) (HMR_1158_REVNo8)
   4.59137e-06 prot_Q9ULC5 [peroxisome] + pmet_HMR_1158_REV [mitochondria] → 5-oxo-12(R)-hydroxy-eicosa-(8E,10E,14Z)-trienoyl-CoA [mitochondria] + AMP [mitochondria] + PPi [mitochondria]

21048. (reversible) (No1) (HMR_1159_REVNo1)
   4.59137e-06 prot_O60488 [peroxisome] + pmet_HMR_1159_REV [endoplasmic reticulum] → 5-oxo-12(R)-hydroxy-eicosa-(8E,10E,14Z)-trienoyl-CoA [endoplasmic reticulum] + AMP [endoplasmic reticulum] + PPi [endoplasmic reticulum]

21049. (reversible) (No2) (HMR_1159_REVNo2)
   4.59137e-06 prot_Q96GR2 [peroxisome] + pmet_HMR_1159_REV [endoplasmic reticulum] → 5-oxo-12(R)-hydroxy-eicosa-(8E,10E,14Z)-trienoyl-CoA [endoplasmic reticulum] + AMP [endoplasmic reticulum] + PPi [endoplasmic reticulum]

21050. (reversible) (No3) (HMR_1159_REVNo3)
   4.59137e-06 prot_O95573 [peroxisome] + pmet_HMR_1159_REV [endoplasmic reticulum] → 5-oxo-12(R)-hydroxy-eicosa-(8E,10E,14Z)-trienoyl-CoA [endoplasmic reticulum] + AMP [endoplasmic reticulum] + PPi [endoplasmic reticulum]

21051. (reversible) (No4) (HMR_1159_REVNo4)
   4.59137e-06 prot_Q5FVE4 [peroxisome] + pmet_HMR_1159_REV [endoplasmic reticulum] → 5-oxo-12(R)-hydroxy-eicosa-(8E,10E,14Z)-trienoyl-CoA [endoplasmic reticulum] + AMP [endoplasmic reticulum] + PPi [endoplasmic reticulum]

21052. (reversible) (No5) (HMR_1159_REVNo5)
   4.59137e-06 prot_O14975 [peroxisome] + pmet_HMR_1159_REV [endoplasmic reticulum] → 5-oxo-12(R)-hydroxy-eicosa-(8E,10E,14Z)-trienoyl-CoA [endoplasmic reticulum] + AMP [endoplasmic reticulum] + PPi [endoplasmic reticulum]

21053. (reversible) (No6) (HMR_1159_REVNo6)
   4.59137e-06 prot_P33121 [peroxisome] + pmet_HMR_1159_REV [endoplasmic reticulum] → 5-oxo-12(R)-hydroxy-eicosa-(8E,10E,14Z)-trienoyl-CoA [endoplasmic reticulum] + AMP [endoplasmic reticulum] + PPi [endoplasmic reticulum]

21054. (reversible) (No7) (HMR_1159_REVNo7)
   4.59137e-06 prot_Q9UKU0 [peroxisome] + pmet_HMR_1159_REV [endoplasmic reticulum] → 5-oxo-12(R)-hydroxy-eicosa-(8E,10E,14Z)-trienoyl-CoA [endoplasmic reticulum] + AMP [endoplasmic reticulum] + PPi [endoplasmic reticulum]

21055. (reversible) (No8) (HMR_1159_REVNo8)
   4.59137e-06 prot_Q9ULC5 [peroxisome] + pmet_HMR_1159_REV [endoplasmic reticulum] → 5-oxo-12(R)-hydroxy-eicosa-(8E,10E,14Z)-trienoyl-CoA [endoplasmic reticulum] + AMP [endoplasmic reticulum] + PPi [endoplasmic reticulum]

21056. (reversible) (No1) (HMR_1190_REVNo1)
   1.14312e-06 prot_Q9BTZ2 [peroxisome] + pmet_HMR_1190_REV [cytosol] → 5-oxo-(6E)-12-epi-LTB4 [cytosol] + H+ [cytosol] + NADPH [cytosol]

21057. (reversible) (No2) (HMR_1190_REVNo2)
   0.0059274 prot_P16152 [peroxisome] + pmet_HMR_1190_REV [cytosol] → 5-oxo-(6E)-12-epi-LTB4 [cytosol] + H+ [cytosol] + NADPH [cytosol]

21058. (reversible) (No3) (HMR_1190_REVNo3)
   1.14312e-06 prot_O75828 [peroxisome] + pmet_HMR_1190_REV [cytosol] → 5-oxo-(6E)-12-epi-LTB4 [cytosol] + H+ [cytosol] + NADPH [cytosol]

21059. (reversible) (No1) (HMR_1191_REVNo1)
   1.14312e-06 prot_Q9BTZ2 [peroxisome] + pmet_HMR_1191_REV [mitochondria] → 5-oxo-(6E)-12-epi-LTB4 [mitochondria] + H+ [mitochondria] + NADPH [mitochondria]

21060. (reversible) (No2) (HMR_1191_REVNo2)
   0.0059274 prot_P16152 [peroxisome] + pmet_HMR_1191_REV [mitochondria] → 5-oxo-(6E)-12-epi-LTB4 [mitochondria] + H+ [mitochondria] + NADPH [mitochondria]

21061. (reversible) (No3) (HMR_1191_REVNo3)
   1.14312e-06 prot_O75828 [peroxisome] + pmet_HMR_1191_REV [mitochondria] → 5-oxo-(6E)-12-epi-LTB4 [mitochondria] + H+ [mitochondria] + NADPH [mitochondria]

21062. (reversible) (No1) (HMR_1193_REVNo1)
   6.94444e-05 prot_Q9HB55 [peroxisome] + pmet_HMR_1193_REV [cytosol] → 5-oxo-(6E)-12-epi-LTB4 [cytosol] + H+ [cytosol] + NADPH [cytosol]

21063. (reversible) (No2) (HMR_1193_REVNo2)
   6.94444e-05 prot_P10635 [peroxisome] + pmet_HMR_1193_REV [cytosol] → 5-oxo-(6E)-12-epi-LTB4 [cytosol] + H+ [cytosol] + NADPH [cytosol]

21064. (reversible) (No3) (HMR_1193_REVNo3)
   6.94444e-05 prot_P20815 [peroxisome] + pmet_HMR_1193_REV [cytosol] → 5-oxo-(6E)-12-epi-LTB4 [cytosol] + H+ [cytosol] + NADPH [cytosol]

21065. (reversible) (No4) (HMR_1193_REVNo4)
   6.94444e-05 prot_P33260 [peroxisome] + pmet_HMR_1193_REV [cytosol] → 5-oxo-(6E)-12-epi-LTB4 [cytosol] + H+ [cytosol] + NADPH [cytosol]

21066. (reversible) (No5) (HMR_1193_REVNo5)
   2.89352e-06 prot_P05181 [peroxisome] + pmet_HMR_1193_REV [cytosol] → 5-oxo-(6E)-12-epi-LTB4 [cytosol] + H+ [cytosol] + NADPH [cytosol]

21067. (reversible) (No6) (HMR_1193_REVNo6)
   6.94444e-05 prot_P51589 [peroxisome] + pmet_HMR_1193_REV [cytosol] → 5-oxo-(6E)-12-epi-LTB4 [cytosol] + H+ [cytosol] + NADPH [cytosol]

21068. (reversible) (No7) (HMR_1193_REVNo7)
   3.53564e-06 prot_P11511 [peroxisome] + pmet_HMR_1193_REV [cytosol] → 5-oxo-(6E)-12-epi-LTB4 [cytosol] + H+ [cytosol] + NADPH [cytosol]

21069. (reversible) (No8) (HMR_1193_REVNo8)
   6.94444e-05 prot_Q16678 [peroxisome] + pmet_HMR_1193_REV [cytosol] → 5-oxo-(6E)-12-epi-LTB4 [cytosol] + H+ [cytosol] + NADPH [cytosol]

21070. (reversible) (No9) (HMR_1193_REVNo9)
   4.77563e-08 prot_P11712 [peroxisome] + pmet_HMR_1193_REV [cytosol] → 5-oxo-(6E)-12-epi-LTB4 [cytosol] + H+ [cytosol] + NADPH [cytosol]

21071. (reversible) (No10) (HMR_1193_REVNo10)
   6.94444e-05 prot_P10632 [peroxisome] + pmet_HMR_1193_REV [cytosol] → 5-oxo-(6E)-12-epi-LTB4 [cytosol] + H+ [cytosol] + NADPH [cytosol]

21072. (reversible) (No11) (HMR_1193_REVNo11)
   6.94444e-05 prot_P04798 [peroxisome] + pmet_HMR_1193_REV [cytosol] → 5-oxo-(6E)-12-epi-LTB4 [cytosol] + H+ [cytosol] + NADPH [cytosol]

21073. (reversible) (No12) (HMR_1193_REVNo12)
   6.94444e-05 prot_P05177 [peroxisome] + pmet_HMR_1193_REV [cytosol] → 5-oxo-(6E)-12-epi-LTB4 [cytosol] + H+ [cytosol] + NADPH [cytosol]

21074. (reversible) (No13) (HMR_1193_REVNo13)
   6.94444e-05 prot_P13584 [peroxisome] + pmet_HMR_1193_REV [cytosol] → 5-oxo-(6E)-12-epi-LTB4 [cytosol] + H+ [cytosol] + NADPH [cytosol]

21075. (reversible) (No14) (HMR_1193_REVNo14)
   6.94444e-05 prot_Q7Z449 [peroxisome] + pmet_HMR_1193_REV [cytosol] → 5-oxo-(6E)-12-epi-LTB4 [cytosol] + H+ [cytosol] + NADPH [cytosol]

21076. (reversible) (No15) (HMR_1193_REVNo15)
   2.89352e-06 prot_P08684 [peroxisome] + pmet_HMR_1193_REV [cytosol] → 5-oxo-(6E)-12-epi-LTB4 [cytosol] + H+ [cytosol] + NADPH [cytosol]

21077. (reversible) (No16) (HMR_1193_REVNo16)
   6.94444e-05 prot_P24462 [peroxisome] + pmet_HMR_1193_REV [cytosol] → 5-oxo-(6E)-12-epi-LTB4 [cytosol] + H+ [cytosol] + NADPH [cytosol]

21078. (reversible) (No17) (HMR_1193_REVNo17)
   2.89352e-06 prot_P33261 [peroxisome] + pmet_HMR_1193_REV [cytosol] → 5-oxo-(6E)-12-epi-LTB4 [cytosol] + H+ [cytosol] + NADPH [cytosol]

21079. (reversible) (No18) (HMR_1193_REVNo18)
   6.94444e-05 prot_Q96SQ9 [peroxisome] + pmet_HMR_1193_REV [cytosol] → 5-oxo-(6E)-12-epi-LTB4 [cytosol] + H+ [cytosol] + NADPH [cytosol]

21080. (reversible) (No19) (HMR_1193_REVNo19)
   2.89352e-06 prot_Q9HBI6 [peroxisome] + pmet_HMR_1193_REV [cytosol] → 5-oxo-(6E)-12-epi-LTB4 [cytosol] + H+ [cytosol] + NADPH [cytosol]

21081. (reversible) (No20) (HMR_1193_REVNo20)
   6.94444e-05 prot_Q86W10 [peroxisome] + pmet_HMR_1193_REV [cytosol] → 5-oxo-(6E)-12-epi-LTB4 [cytosol] + H+ [cytosol] + NADPH [cytosol]

21082. (reversible) (No21) (HMR_1193_REVNo21)
   6.94444e-05 prot_Q9HCS2 [peroxisome] + pmet_HMR_1193_REV [cytosol] → 5-oxo-(6E)-12-epi-LTB4 [cytosol] + H+ [cytosol] + NADPH [cytosol]

21083. (reversible) (No22) (HMR_1193_REVNo22)
   6.94444e-05 prot_Q8N118 [peroxisome] + pmet_HMR_1193_REV [cytosol] → 5-oxo-(6E)-12-epi-LTB4 [cytosol] + H+ [cytosol] + NADPH [cytosol]

21084. (reversible) (No23) (HMR_1193_REVNo23)
   6.94444e-05 prot_P98187 [peroxisome] + pmet_HMR_1193_REV [cytosol] → 5-oxo-(6E)-12-epi-LTB4 [cytosol] + H+ [cytosol] + NADPH [cytosol]

21085. (reversible) (No24) (HMR_1193_REVNo24)
   2.89352e-06 prot_P20813 [peroxisome] + pmet_HMR_1193_REV [cytosol] → 5-oxo-(6E)-12-epi-LTB4 [cytosol] + H+ [cytosol] + NADPH [cytosol]

21086. (reversible) (No25) (HMR_1193_REVNo25)
   6.94444e-05 prot_P24903 [peroxisome] + pmet_HMR_1193_REV [cytosol] → 5-oxo-(6E)-12-epi-LTB4 [cytosol] + H+ [cytosol] + NADPH [cytosol]

21087. (reversible) (No26) (HMR_1193_REVNo26)
   6.94444e-05 prot_Q16696 [peroxisome] + pmet_HMR_1193_REV [cytosol] → 5-oxo-(6E)-12-epi-LTB4 [cytosol] + H+ [cytosol] + NADPH [cytosol]

21088. (reversible) (No27) (HMR_1193_REVNo27)
   6.94444e-05 prot_P20853 [peroxisome] + pmet_HMR_1193_REV [cytosol] → 5-oxo-(6E)-12-epi-LTB4 [cytosol] + H+ [cytosol] + NADPH [cytosol]

21089. (reversible) (No28) (HMR_1193_REVNo28)
   2.89352e-06 prot_P11509 [peroxisome] + pmet_HMR_1193_REV [cytosol] → 5-oxo-(6E)-12-epi-LTB4 [cytosol] + H+ [cytosol] + NADPH [cytosol]

21090. (reversible) (No1) (HMR_1194_REVNo1)
   6.94444e-05 prot_Q9HB55 [peroxisome] + pmet_HMR_1194_REV [mitochondria] → 5-oxo-(6E)-12-epi-LTB4 [mitochondria] + H+ [mitochondria] + NADPH [mitochondria]

21091. (reversible) (No2) (HMR_1194_REVNo2)
   6.94444e-05 prot_P10635 [peroxisome] + pmet_HMR_1194_REV [mitochondria] → 5-oxo-(6E)-12-epi-LTB4 [mitochondria] + H+ [mitochondria] + NADPH [mitochondria]

21092. (reversible) (No3) (HMR_1194_REVNo3)
   6.94444e-05 prot_P20815 [peroxisome] + pmet_HMR_1194_REV [mitochondria] → 5-oxo-(6E)-12-epi-LTB4 [mitochondria] + H+ [mitochondria] + NADPH [mitochondria]

21093. (reversible) (No4) (HMR_1194_REVNo4)
   6.94444e-05 prot_P33260 [peroxisome] + pmet_HMR_1194_REV [mitochondria] → 5-oxo-(6E)-12-epi-LTB4 [mitochondria] + H+ [mitochondria] + NADPH [mitochondria]

21094. (reversible) (No5) (HMR_1194_REVNo5)
   2.89352e-06 prot_P05181 [peroxisome] + pmet_HMR_1194_REV [mitochondria] → 5-oxo-(6E)-12-epi-LTB4 [mitochondria] + H+ [mitochondria] + NADPH [mitochondria]

21095. (reversible) (No6) (HMR_1194_REVNo6)
   6.94444e-05 prot_P51589 [peroxisome] + pmet_HMR_1194_REV [mitochondria] → 5-oxo-(6E)-12-epi-LTB4 [mitochondria] + H+ [mitochondria] + NADPH [mitochondria]

21096. (reversible) (No7) (HMR_1194_REVNo7)
   3.53564e-06 prot_P11511 [peroxisome] + pmet_HMR_1194_REV [mitochondria] → 5-oxo-(6E)-12-epi-LTB4 [mitochondria] + H+ [mitochondria] + NADPH [mitochondria]

21097. (reversible) (No8) (HMR_1194_REVNo8)
   6.94444e-05 prot_Q16678 [peroxisome] + pmet_HMR_1194_REV [mitochondria] → 5-oxo-(6E)-12-epi-LTB4 [mitochondria] + H+ [mitochondria] + NADPH [mitochondria]

21098. (reversible) (No9) (HMR_1194_REVNo9)
   4.77563e-08 prot_P11712 [peroxisome] + pmet_HMR_1194_REV [mitochondria] → 5-oxo-(6E)-12-epi-LTB4 [mitochondria] + H+ [mitochondria] + NADPH [mitochondria]

21099. (reversible) (No10) (HMR_1194_REVNo10)
   6.94444e-05 prot_P10632 [peroxisome] + pmet_HMR_1194_REV [mitochondria] → 5-oxo-(6E)-12-epi-LTB4 [mitochondria] + H+ [mitochondria] + NADPH [mitochondria]

21100. (reversible) (No11) (HMR_1194_REVNo11)
   6.94444e-05 prot_P04798 [peroxisome] + pmet_HMR_1194_REV [mitochondria] → 5-oxo-(6E)-12-epi-LTB4 [mitochondria] + H+ [mitochondria] + NADPH [mitochondria]

21101. (reversible) (No12) (HMR_1194_REVNo12)
   6.94444e-05 prot_P05177 [peroxisome] + pmet_HMR_1194_REV [mitochondria] → 5-oxo-(6E)-12-epi-LTB4 [mitochondria] + H+ [mitochondria] + NADPH [mitochondria]

21102. (reversible) (No13) (HMR_1194_REVNo13)
   6.94444e-05 prot_P13584 [peroxisome] + pmet_HMR_1194_REV [mitochondria] → 5-oxo-(6E)-12-epi-LTB4 [mitochondria] + H+ [mitochondria] + NADPH [mitochondria]

21103. (reversible) (No14) (HMR_1194_REVNo14)
   6.94444e-05 prot_Q7Z449 [peroxisome] + pmet_HMR_1194_REV [mitochondria] → 5-oxo-(6E)-12-epi-LTB4 [mitochondria] + H+ [mitochondria] + NADPH [mitochondria]

21104. (reversible) (No15) (HMR_1194_REVNo15)
   2.89352e-06 prot_P08684 [peroxisome] + pmet_HMR_1194_REV [mitochondria] → 5-oxo-(6E)-12-epi-LTB4 [mitochondria] + H+ [mitochondria] + NADPH [mitochondria]

21105. (reversible) (No16) (HMR_1194_REVNo16)
   6.94444e-05 prot_P24462 [peroxisome] + pmet_HMR_1194_REV [mitochondria] → 5-oxo-(6E)-12-epi-LTB4 [mitochondria] + H+ [mitochondria] + NADPH [mitochondria]

21106. (reversible) (No17) (HMR_1194_REVNo17)
   2.89352e-06 prot_P33261 [peroxisome] + pmet_HMR_1194_REV [mitochondria] → 5-oxo-(6E)-12-epi-LTB4 [mitochondria] + H+ [mitochondria] + NADPH [mitochondria]

21107. (reversible) (No18) (HMR_1194_REVNo18)
   6.94444e-05 prot_Q96SQ9 [peroxisome] + pmet_HMR_1194_REV [mitochondria] → 5-oxo-(6E)-12-epi-LTB4 [mitochondria] + H+ [mitochondria] + NADPH [mitochondria]

21108. (reversible) (No19) (HMR_1194_REVNo19)
   2.89352e-06 prot_Q9HBI6 [peroxisome] + pmet_HMR_1194_REV [mitochondria] → 5-oxo-(6E)-12-epi-LTB4 [mitochondria] + H+ [mitochondria] + NADPH [mitochondria]

21109. (reversible) (No20) (HMR_1194_REVNo20)
   6.94444e-05 prot_Q86W10 [peroxisome] + pmet_HMR_1194_REV [mitochondria] → 5-oxo-(6E)-12-epi-LTB4 [mitochondria] + H+ [mitochondria] + NADPH [mitochondria]

21110. (reversible) (No21) (HMR_1194_REVNo21)
   6.94444e-05 prot_Q9HCS2 [peroxisome] + pmet_HMR_1194_REV [mitochondria] → 5-oxo-(6E)-12-epi-LTB4 [mitochondria] + H+ [mitochondria] + NADPH [mitochondria]

21111. (reversible) (No22) (HMR_1194_REVNo22)
   6.94444e-05 prot_Q8N118 [peroxisome] + pmet_HMR_1194_REV [mitochondria] → 5-oxo-(6E)-12-epi-LTB4 [mitochondria] + H+ [mitochondria] + NADPH [mitochondria]

21112. (reversible) (No23) (HMR_1194_REVNo23)
   6.94444e-05 prot_P98187 [peroxisome] + pmet_HMR_1194_REV [mitochondria] → 5-oxo-(6E)-12-epi-LTB4 [mitochondria] + H+ [mitochondria] + NADPH [mitochondria]

21113. (reversible) (No24) (HMR_1194_REVNo24)
   2.89352e-06 prot_P20813 [peroxisome] + pmet_HMR_1194_REV [mitochondria] → 5-oxo-(6E)-12-epi-LTB4 [mitochondria] + H+ [mitochondria] + NADPH [mitochondria]

21114. (reversible) (No25) (HMR_1194_REVNo25)
   6.94444e-05 prot_P24903 [peroxisome] + pmet_HMR_1194_REV [mitochondria] → 5-oxo-(6E)-12-epi-LTB4 [mitochondria] + H+ [mitochondria] + NADPH [mitochondria]

21115. (reversible) (No26) (HMR_1194_REVNo26)
   6.94444e-05 prot_Q16696 [peroxisome] + pmet_HMR_1194_REV [mitochondria] → 5-oxo-(6E)-12-epi-LTB4 [mitochondria] + H+ [mitochondria] + NADPH [mitochondria]

21116. (reversible) (No27) (HMR_1194_REVNo27)
   6.94444e-05 prot_P20853 [peroxisome] + pmet_HMR_1194_REV [mitochondria] → 5-oxo-(6E)-12-epi-LTB4 [mitochondria] + H+ [mitochondria] + NADPH [mitochondria]

21117. (reversible) (No28) (HMR_1194_REVNo28)
   2.89352e-06 prot_P11509 [peroxisome] + pmet_HMR_1194_REV [mitochondria] → 5-oxo-(6E)-12-epi-LTB4 [mitochondria] + H+ [mitochondria] + NADPH [mitochondria]

21118. (reversible) (No1) (HMR_1195_REVNo1)
   6.94444e-05 prot_Q9HB55 [peroxisome] + pmet_HMR_1195_REV [endoplasmic reticulum] → 5-oxo-(6E)-12-epi-LTB4 [endoplasmic reticulum] + H+ [endoplasmic reticulum] + NADPH [endoplasmic reticulum]

21119. (reversible) (No2) (HMR_1195_REVNo2)
   6.94444e-05 prot_P10635 [peroxisome] + pmet_HMR_1195_REV [endoplasmic reticulum] → 5-oxo-(6E)-12-epi-LTB4 [endoplasmic reticulum] + H+ [endoplasmic reticulum] + NADPH [endoplasmic reticulum]

21120. (reversible) (No3) (HMR_1195_REVNo3)
   6.94444e-05 prot_P20815 [peroxisome] + pmet_HMR_1195_REV [endoplasmic reticulum] → 5-oxo-(6E)-12-epi-LTB4 [endoplasmic reticulum] + H+ [endoplasmic reticulum] + NADPH [endoplasmic reticulum]

21121. (reversible) (No4) (HMR_1195_REVNo4)
   6.94444e-05 prot_P33260 [peroxisome] + pmet_HMR_1195_REV [endoplasmic reticulum] → 5-oxo-(6E)-12-epi-LTB4 [endoplasmic reticulum] + H+ [endoplasmic reticulum] + NADPH [endoplasmic reticulum]

21122. (reversible) (No5) (HMR_1195_REVNo5)
   2.89352e-06 prot_P05181 [peroxisome] + pmet_HMR_1195_REV [endoplasmic reticulum] → 5-oxo-(6E)-12-epi-LTB4 [endoplasmic reticulum] + H+ [endoplasmic reticulum] + NADPH [endoplasmic reticulum]

21123. (reversible) (No6) (HMR_1195_REVNo6)
   6.94444e-05 prot_P51589 [peroxisome] + pmet_HMR_1195_REV [endoplasmic reticulum] → 5-oxo-(6E)-12-epi-LTB4 [endoplasmic reticulum] + H+ [endoplasmic reticulum] + NADPH [endoplasmic reticulum]

21124. (reversible) (No7) (HMR_1195_REVNo7)
   3.53564e-06 prot_P11511 [peroxisome] + pmet_HMR_1195_REV [endoplasmic reticulum] → 5-oxo-(6E)-12-epi-LTB4 [endoplasmic reticulum] + H+ [endoplasmic reticulum] + NADPH [endoplasmic reticulum]

21125. (reversible) (No8) (HMR_1195_REVNo8)
   6.94444e-05 prot_Q16678 [peroxisome] + pmet_HMR_1195_REV [endoplasmic reticulum] → 5-oxo-(6E)-12-epi-LTB4 [endoplasmic reticulum] + H+ [endoplasmic reticulum] + NADPH [endoplasmic reticulum]

21126. (reversible) (No9) (HMR_1195_REVNo9)
   4.77563e-08 prot_P11712 [peroxisome] + pmet_HMR_1195_REV [endoplasmic reticulum] → 5-oxo-(6E)-12-epi-LTB4 [endoplasmic reticulum] + H+ [endoplasmic reticulum] + NADPH [endoplasmic reticulum]

21127. (reversible) (No10) (HMR_1195_REVNo10)
   6.94444e-05 prot_P10632 [peroxisome] + pmet_HMR_1195_REV [endoplasmic reticulum] → 5-oxo-(6E)-12-epi-LTB4 [endoplasmic reticulum] + H+ [endoplasmic reticulum] + NADPH [endoplasmic reticulum]

21128. (reversible) (No11) (HMR_1195_REVNo11)
   6.94444e-05 prot_P04798 [peroxisome] + pmet_HMR_1195_REV [endoplasmic reticulum] → 5-oxo-(6E)-12-epi-LTB4 [endoplasmic reticulum] + H+ [endoplasmic reticulum] + NADPH [endoplasmic reticulum]

21129. (reversible) (No12) (HMR_1195_REVNo12)
   6.94444e-05 prot_P05177 [peroxisome] + pmet_HMR_1195_REV [endoplasmic reticulum] → 5-oxo-(6E)-12-epi-LTB4 [endoplasmic reticulum] + H+ [endoplasmic reticulum] + NADPH [endoplasmic reticulum]

21130. (reversible) (No13) (HMR_1195_REVNo13)
   6.94444e-05 prot_P13584 [peroxisome] + pmet_HMR_1195_REV [endoplasmic reticulum] → 5-oxo-(6E)-12-epi-LTB4 [endoplasmic reticulum] + H+ [endoplasmic reticulum] + NADPH [endoplasmic reticulum]

21131. (reversible) (No14) (HMR_1195_REVNo14)
   6.94444e-05 prot_Q7Z449 [peroxisome] + pmet_HMR_1195_REV [endoplasmic reticulum] → 5-oxo-(6E)-12-epi-LTB4 [endoplasmic reticulum] + H+ [endoplasmic reticulum] + NADPH [endoplasmic reticulum]

21132. (reversible) (No15) (HMR_1195_REVNo15)
   2.89352e-06 prot_P08684 [peroxisome] + pmet_HMR_1195_REV [endoplasmic reticulum] → 5-oxo-(6E)-12-epi-LTB4 [endoplasmic reticulum] + H+ [endoplasmic reticulum] + NADPH [endoplasmic reticulum]

21133. (reversible) (No16) (HMR_1195_REVNo16)
   6.94444e-05 prot_P24462 [peroxisome] + pmet_HMR_1195_REV [endoplasmic reticulum] → 5-oxo-(6E)-12-epi-LTB4 [endoplasmic reticulum] + H+ [endoplasmic reticulum] + NADPH [endoplasmic reticulum]

21134. (reversible) (No17) (HMR_1195_REVNo17)
   2.89352e-06 prot_P33261 [peroxisome] + pmet_HMR_1195_REV [endoplasmic reticulum] → 5-oxo-(6E)-12-epi-LTB4 [endoplasmic reticulum] + H+ [endoplasmic reticulum] + NADPH [endoplasmic reticulum]

21135. (reversible) (No18) (HMR_1195_REVNo18)
   6.94444e-05 prot_Q96SQ9 [peroxisome] + pmet_HMR_1195_REV [endoplasmic reticulum] → 5-oxo-(6E)-12-epi-LTB4 [endoplasmic reticulum] + H+ [endoplasmic reticulum] + NADPH [endoplasmic reticulum]

21136. (reversible) (No19) (HMR_1195_REVNo19)
   2.89352e-06 prot_Q9HBI6 [peroxisome] + pmet_HMR_1195_REV [endoplasmic reticulum] → 5-oxo-(6E)-12-epi-LTB4 [endoplasmic reticulum] + H+ [endoplasmic reticulum] + NADPH [endoplasmic reticulum]

21137. (reversible) (No20) (HMR_1195_REVNo20)
   6.94444e-05 prot_Q86W10 [peroxisome] + pmet_HMR_1195_REV [endoplasmic reticulum] → 5-oxo-(6E)-12-epi-LTB4 [endoplasmic reticulum] + H+ [endoplasmic reticulum] + NADPH [endoplasmic reticulum]

21138. (reversible) (No21) (HMR_1195_REVNo21)
   6.94444e-05 prot_Q9HCS2 [peroxisome] + pmet_HMR_1195_REV [endoplasmic reticulum] → 5-oxo-(6E)-12-epi-LTB4 [endoplasmic reticulum] + H+ [endoplasmic reticulum] + NADPH [endoplasmic reticulum]

21139. (reversible) (No22) (HMR_1195_REVNo22)
   6.94444e-05 prot_Q8N118 [peroxisome] + pmet_HMR_1195_REV [endoplasmic reticulum] → 5-oxo-(6E)-12-epi-LTB4 [endoplasmic reticulum] + H+ [endoplasmic reticulum] + NADPH [endoplasmic reticulum]

21140. (reversible) (No23) (HMR_1195_REVNo23)
   6.94444e-05 prot_P98187 [peroxisome] + pmet_HMR_1195_REV [endoplasmic reticulum] → 5-oxo-(6E)-12-epi-LTB4 [endoplasmic reticulum] + H+ [endoplasmic reticulum] + NADPH [endoplasmic reticulum]

21141. (reversible) (No24) (HMR_1195_REVNo24)
   2.89352e-06 prot_P20813 [peroxisome] + pmet_HMR_1195_REV [endoplasmic reticulum] → 5-oxo-(6E)-12-epi-LTB4 [endoplasmic reticulum] + H+ [endoplasmic reticulum] + NADPH [endoplasmic reticulum]